One subsystem of Path2Models BMID000000140960, a genome-scale metabolic model of Streptococcus pneumoniae serotype 19F (strain G54): 1 reaction and 2 genes.
The model assigns no subsystems; reactions are grouped by the KEGG pathway of their KEGG reaction, so a group may be only a fragment of its pathway. Arrows are two-way because the pipeline did not curate directions.

- 2-oxoglutarate + L-phenylalanine ⇌ keto-phenylpyruvate + L-glutamate in the intracellular. L-Phenylalanine:2-oxoglutarate aminotransferase (EC 2.6.1.1, 2.6.1.24, 2.6.1.42, 2.6.1.5, 2.6.1.57, 2.6.1.58, 2.6.1.60, 2.6.1.7, 2.6.1.9), encoded by MetaCyc_GCA3_41_MONOMER or MetaCyc_GCA3_1468_MONOMER.

Genes: MetaCyc_GCA3_41_MONOMER, MetaCyc_GCA3_1468_MONOMER

Subsystem: Tropane, piperidine and pyridine alkaloid biosynthesis